Glutamate metabolism in Salmonella enterica subsp enterica serovar Tennessee str CDC07 0191
Subsystem of AGORA2 Salmonella enterica subsp enterica serovar Tennessee str CDC07 0191, a genome-scale metabolic model of Salmonella enterica subsp enterica serovar Tennessee str CDC07 0191, version 2.01. It holds 10 reactions and 15 genes.

1. glutamate racemase, EC 5.1.1.3
   D-Glutamate <=> L-glutamate  (cytosol)
   Genes: 573395.3.2924.peg

2. L-Alanine Transaminase, EC 2.6.1.2
   2-Oxoglutarate + L-alanine <=> L-glutamate + Pyruvate  (cytosol)
   Genes: 573395.3.3037.peg

3. Glutamine Synthetase, EC 6.3.1.2
   ATP + L-glutamate + Ammonium => ADP + L-glutamine + H+ + phosphate  (cytosol)
   Genes: 573395.3.2800_18.peg

4. glutaminase, EC 1.4.1.13, 1.4.7.1, 3.5.1.2, 3.5.1.38, 4.3.3.6, 6.3.4.2, 6.3.5.2, 6.3.5.4, 6.3.5.5
   L-glutamine + H2O => L-glutamate + Ammonium  (cytosol)
   Genes: 573395.3.2396.peg

5. glutamate dehydrogenase (NADP), EC 1.4.1.4
   L-glutamate + H2O + NADP+ <=> 2-Oxoglutarate + H+ + NADPH + Ammonium  (cytosol)
   Genes: 573395.3.1464_8.peg

6. 4-aminobutyrate transaminase, EC 2.6.1.19
   4-Aminobutanoate + 2-Oxoglutarate => L-glutamate + Succinic semialdehyde  (cytosol)
   Genes: Z027_RS0106010

7. L-Glutamate:NADP+ oxidoreductase (transaminating), EC 1.4.1.13
   2 L-glutamate + NADP+ <=> 2-Oxoglutarate + L-glutamine + H+ + NADPH  (cytosol)
   Genes: Z027_RS0103100 and (Z027_RS0106215 or Z027_RS0103095 or Z027_RS0106955)

8. glutamate synthase (NADH2), EC 1.4.1.13
   2-Oxoglutarate + L-glutamine + H+ + NADH => 2 L-glutamate + NAD+  (cytosol)
   Genes: 573395.3.4333_2.peg or 573395.3.660_1.peg or 573395.3.661_2.peg

9. 1-pyrroline-5-carboxylate dehydrogenase, EC 1.5.1.12
   1-Pyrroline-5-carboxylate + 2 H2O + NAD+ => L-glutamate + H+ + NADH  (cytosol)
   Genes: Z027_RS24730 or Z027_RS0114700

10. 1-pyrroline-5-carboxylate dehydrogenase, EC 1.5.1.12
   L-Glutamate 5-semialdehyde + H2O + NAD+ => L-glutamate + 2 H+ + NADH  (cytosol)
   Genes: Z027_RS0114700 or Z027_RS24730